One subsystem of AOryzifermentans (Anna-cell/mimeco), a genome-scale metabolic model of an organism or community that the file does not name: 4 reactions and 1 gene.

1. L-methionine methanethiol-lyase (deaminating;2-oxobutanoate-forming), EC 4.4.1.11
   H2O + L-Methionine => NH3 + MTTL + 2-Oxobutyrate  (cytosol)
   Genes: WP_089179308.1

2. Selenomethionine methanethiol-lyase (deaminating), EC 4.4.1.11
   H2O + Selenomethionine <=> NH3 + 2-Oxobutyrate + Methaneselenol  (cytosol)
   Genes: WP_089179308.1

3. L-methionine methanethiol-lyase, EC 4.4.1.11
   L-Methionine <=> MTTL + 2-Aminobut-2-enoate  (cytosol)
   Genes: WP_089179308.1

4. 2-Aminobut-2-enoate aminohydrolase (spontaneous), EC 4.4.1.11
   H2O + 2-Aminobut-2-enoate => NH3 + 2-Oxobutyrate  (cytosol)
   Genes: WP_089179308.1

Subsystem: L-methionine degradation II